Thiamine metabolism in Alicyclobacillus acidocaldarius subsp. acidocaldarius (strain ATCC 27009 / DSM 446 / 104-1A)
Subsystem of Path2Models BMID000000140735, a genome-scale metabolic model of Alicyclobacillus acidocaldarius subsp. acidocaldarius (strain ATCC 27009 / DSM 446 / 104-1A). It holds 12 reactions and 13 genes.
The model assigns no subsystems; reactions are grouped by the KEGG pathway of their KEGG reaction, so a group may be only a fragment of its pathway. Arrows are two-way because the pipeline did not curate directions.

1. Thiamin hydrolase (MNXR59331_i), EC 3.5.99.2
   H2O + Thiamine <-> H(+) + 4-amino-5-hydroxymethyl-2-methylpyrimidine + 5-(2-hydroxyethyl)-4-methylthiazole  (intracellular)
   Genes: Aaci_1931

2. R03472 (MNXR15334_i)
   4-amino-5-hydroxymethyl-2-methylpyrimidine <-> 5-amino-1-(5-phosphonato-D-ribosyl)imidazol-3-ium  (intracellular)
   Genes: Aaci_2653

3. ATP:4-amino-5-hydroxymethyl-2-methylpyrimidine 5-phosphotransferase (MNXR2985_i), EC 2.7.1.49
   H(+) + ADP + 4-amino-2-methyl-5-phosphonatomethylpyrimidine(2-) <-> ATP + 4-amino-5-hydroxymethyl-2-methylpyrimidine  (intracellular)
   Genes: Aaci_1932

4. ATP:4-methyl-5-(2-hydroxyethyl)-thiazole 2-phosphotransferase (MNXR2946_i), EC 2.7.1.50
   H(+) + ADP + 4-methyl-5-(2-phosphonatooxyethyl)thiazole(2-) <-> ATP + 5-(2-hydroxyethyl)-4-methylthiazole  (intracellular)
   Genes: Aaci_1933

5. glycine oxidase (MNXR17317_i), EC 1.4.3.19
   2-iminoacetate <-> glycine  (intracellular)
   Genes: Aaci_2483

6. L-cysteine:[ThiI] sulfurtransferase (MNXR48815_i), EC 2.8.1.7
   L-cysteine zwitterion + [Enzyme]-cysteine <-> L-alanine zwitterion + [Enzyme]-S-sulfanylcysteine  (intracellular)
   Genes: Aaci_0988 or Aaci_1261 or Aaci_2029

7. R07461 (MNXR17315_i)
   [Enzyme]-S-sulfanylcysteine + C15813 <-> C15814  (intracellular)
   Genes: Aaci_1262

8. ATP:4-amino-2-methyl-5-phosphomethylpyrimidine phosphotransferase (MNXR55840_i), EC 2.7.4.7
   2-Methyl-4-amino-5-hydroxymethylpyrimidine diphosphate + ADP <-> ATP + 4-amino-2-methyl-5-phosphonatomethylpyrimidine(2-)  (intracellular)
   Genes: Aaci_1932

9. 2-methyl-4-amino-5-hydroxymethylpyrimidine-diphosphate:4-methyl-5-(2-phosphoethyl)-thiazole 2-methyl-4-aminopyridine-5-methenyltransferase (MNXR55960_i), EC 2.5.1.3
   H(+) + 2-Methyl-4-amino-5-hydroxymethylpyrimidine diphosphate + 4-methyl-5-(2-phosphonatooxyethyl)thiazole(2-) <-> diphosphate(3-) + thiamine(1+) monophosphate(2-)  (intracellular)
   Genes: Aaci_1934 or Aaci_2484

10. ATP:thiamin-phosphate phosphotransferase (MNXR55959_i), EC 2.7.4.16
   ATP + thiamine(1+) monophosphate(2-) <-> ADP + Thiamine diphosphate  (intracellular)
   Genes: Aaci_0368

11. Thiamin diphosphate phosphohydrolase (MNXR55934_i), EC 3.6.1.15
   H2O + Thiamine diphosphate <-> H(+) + thiamine(1+) monophosphate(2-) + phosphate  (intracellular)
   Genes: Aaci_0368

12. 1-Deoxy-D-xylulose-5-phosphate pyruvate-lyase (carboxylating) (MNXR1819_i), EC 2.2.1.7
   H(+) + pyruvate + D-glyceraldehyde 3-phosphate <-> CO(2) + 1-deoxy-D-xylulose 5-phosphate(2-)  (intracellular)
   Genes: Aaci_2448